One subsystem of GCA_900106755.1 (dienerlab/2026_strain_course), a genome-scale metabolic model of an organism or community that the file does not name: 114 reactions and 11 genes.

reaction | equation | compartment | EC | gene rule | PMID
Butanoate:CoA ligase (AMP-forming) | ATP + CoA + Butyrate -> H+ + AMP + PPi + Butyryl-CoA | cytosol | 6.2.1.2, 6.2.1.3 | FNNN01000009_1_146 or FNNN01000023_1_63 or FNNN01000042_1_7 | -
Palmitate:CoA ligase (AMP-forming) | ATP + CoA + Palmitate -> H+ + AMP + PPi + Palmitoyl-CoA | cytosol | 6.2.1.2, 6.2.1.3 | FNNN01000009_1_146 or FNNN01000023_1_63 or FNNN01000042_1_7 | -
FACOAL140(ISO) | ATP + CoA + fa1 -> AMP + PPi + fa1coa | cytosol | 6.2.1.2, 6.2.1.3 | FNNN01000009_1_146 or FNNN01000023_1_63 or FNNN01000042_1_7 | -
FACOAL150(anteiso) | ATP + CoA + fa4 -> AMP + PPi + fa4coa | cytosol | 6.2.1.2, 6.2.1.3 | FNNN01000009_1_146 or FNNN01000023_1_63 or FNNN01000042_1_7 | -
FACOAL150(ISO) | ATP + CoA + fa3 -> AMP + PPi + fa3coa | cytosol | 6.2.1.2, 6.2.1.3 | FNNN01000009_1_146 or FNNN01000023_1_63 or FNNN01000042_1_7 | -
FACOAL160(ISO) | ATP + CoA + fa6 -> AMP + PPi + fa6coa | cytosol | 6.2.1.2, 6.2.1.3 | FNNN01000009_1_146 or FNNN01000023_1_63 or FNNN01000042_1_7 | -
FACOAL170(anteiso) | ATP + CoA + fa12 -> AMP + PPi + fa12coa | cytosol | 6.2.1.2, 6.2.1.3 | FNNN01000009_1_146 or FNNN01000023_1_63 or FNNN01000042_1_7 | -
FACOAL170(ISO) | ATP + CoA + fa11 -> AMP + PPi + fa11coa | cytosol | 6.2.1.2, 6.2.1.3 | FNNN01000009_1_146 or FNNN01000023_1_63 or FNNN01000042_1_7 | -
Dodecanoyl-[acyl-carrier protein]:malonyl-CoA C-acyltransferase(decarboxylating, oxoacyl- and enoyl-reducing) | H+ + NADH + (2E)-Dodecenoyl-[acp] -> NAD + Dodecanoyl-ACP | cytosol | 2.3.1.85, 2.3.1.86 | FNNN01000009_1_146 or FNNN01000015_1_56 or FNNN01000023_1_63 or FNNN01000042_1_7 | -
dodecanoyl-[acyl-carrier-protein]:malonyl-[acyl-carrier-protein] C-acyltransferase (decarboxylating) | H+ + Dodecanoyl-ACP + Malonyl-acyl-carrierprotein- -> CO2 + 3-oxotetradecanoyl-acp + ACP | cytosol | 2.3.1.85, 2.3.1.86 | FNNN01000001_1_358 or FNNN01000006_1_136 or FNNN01000009_1_146 or FNNN01000016_1_11 or FNNN01000023_1_63 or FNNN01000042_1_7 | -
(3R)-3-Hydroxytetradecanoyl-[acyl-carrier-protein]:NADP+ oxidoreductase | NADP + HMA <-> H+ + NADPH + 3-oxotetradecanoyl-acp | cytosol | 2.3.1.85, 2.3.1.86 | FNNN01000009_1_146 or FNNN01000023_1_63 or FNNN01000042_1_7 | -
Dodecanoyl-[acyl-carrier-protein] hydrolase | H2O + Dodecanoyl-ACP -> H+ + ACP + ddca | cytosol | 3.1.2.21 | FNNN01000002_1_310 or FNNN01000003_1_92 or FNNN01000019_1_39 | -
acyl-coenzyme A ligase | ATP + CoA + ddca -> H+ + AMP + PPi + Lauroyl-CoA | cytosol | 6.2.1.2, 6.2.1.3 | FNNN01000009_1_146 or FNNN01000023_1_63 or FNNN01000042_1_7 | -
(3R)-3-Hydroxybutanoyl-[acyl-carrier-protein] hydro-lyase | (R)-3-Hydroxybutanoyl-[acyl-carrier protein] -> H2O + But-2-enoyl-[acyl-carrier protein] | cytosol | 4.2.1.59 | FNNN01000028_1_4 | -
Butyryl-[acyl-carrier protein]:malonyl-CoA C-acyltransferase(decarboxylating, oxoacyl- and enoyl-reducing) | H+ + NADH + But-2-enoyl-[acyl-carrier protein] -> NAD + Butyryl-ACP | cytosol | 2.3.1.85, 2.3.1.86 | FNNN01000009_1_146 or FNNN01000015_1_56 or FNNN01000023_1_63 or FNNN01000042_1_7 | -
butyryl-[acyl-carrier protein]:malonyl-[acyl-carrier-protein] C-acyltransferase (decarboxylating) | H+ + Butyryl-ACP + Malonyl-acyl-carrierprotein- -> CO2 + 3-Oxohexanoyl-[acp] + ACP | cytosol | 2.3.1.85, 2.3.1.86 | FNNN01000001_1_358 or FNNN01000006_1_136 or FNNN01000009_1_146 or FNNN01000016_1_11 or FNNN01000023_1_63 or FNNN01000042_1_7 | -
(3R)-3-Hydroxyhexanoyl-[acyl-carrier-protein]:NADP+ oxidoreductase | NADP + D-3-Hydroxyhexanoyl-[acp] <-> H+ + NADPH + 3-Oxohexanoyl-[acp] | cytosol | 2.3.1.85, 2.3.1.86 | FNNN01000009_1_146 or FNNN01000023_1_63 or FNNN01000042_1_7 | -
3-hydroxyacyl-[acyl-carrier-protein] dehydratase (n-C4:0) | (R)-3-Hydroxyacyl-[acyl-carrier protein] <-> H2O + But-2-enoyl-[acyl-carrier protein] | cytosol | 4.2.1.59 | FNNN01000028_1_4 | -
(3R)-3-Hydroxybutanoyl-[acyl-carrier-protein] hydro-lyase | D-3-Hydroxyhexanoyl-[acp] <-> H2O + (2E)-Hexenoyl-[acp] | cytosol | 2.3.1.85, 2.3.1.86 | FNNN01000009_1_146 or FNNN01000023_1_63 or FNNN01000028_1_4 or FNNN01000042_1_7 | -
Hexanoyl-[acyl-carrier protein]:malonyl-CoA C-acyltransferase(decarboxylating, oxoacyl- and enoyl-reducing) | H+ + NADH + (2E)-Hexenoyl-[acp] -> NAD + Hexanoyl-ACP | cytosol | 2.3.1.85, 2.3.1.86 | FNNN01000009_1_146 or FNNN01000015_1_56 or FNNN01000023_1_63 or FNNN01000042_1_7 | -
hexanoyl-[acyl-carrier protein]:malonyl-[acyl-carrier-protein] C-acyltransferase (decarboxylating) | H+ + Hexanoyl-ACP + Malonyl-acyl-carrierprotein- -> CO2 + 3-oxooctanoyl-acp + ACP | cytosol | 2.3.1.85, 2.3.1.86 | FNNN01000001_1_358 or FNNN01000006_1_136 or FNNN01000009_1_146 or FNNN01000016_1_11 or FNNN01000023_1_63 or FNNN01000042_1_7 | -
(3R)-3-Hydroxyoctanoyl-[acyl-carrier-protein]:NADP+ oxidoreductase | NADP + (R)-3-Hydroxyoctanoyl-[acyl-carrier protein] <-> H+ + NADPH + 3-oxooctanoyl-acp | cytosol | 2.3.1.85, 2.3.1.86 | FNNN01000009_1_146 or FNNN01000023_1_63 or FNNN01000042_1_7 | -
(3R)-3-Hydroxypalmitoyl-[acyl-carrier-protein] hydro-lyase | R-3-hydroxypalmitoyl-acyl-carrierprotein- <-> H2O + (2E)-Hexadecenoyl-[acp] | cytosol | 2.3.1.85, 2.3.1.86 | FNNN01000009_1_146 or FNNN01000023_1_63 or FNNN01000028_1_4 or FNNN01000042_1_7 | -
Hexadecanoyl-[acyl-carrier protein]:malonyl-CoA C-acyltransferase(decarboxylating, oxoacyl- and enoyl-reducing) | H+ + NADH + (2E)-Hexadecenoyl-[acp] -> NAD + hexadecanoyl-acp | cytosol | 2.3.1.85, 2.3.1.86 | FNNN01000009_1_146 or FNNN01000015_1_56 or FNNN01000023_1_63 or FNNN01000042_1_7 | -
trans hexadecenoyl-[acp] reductase | H+ + NADH + (2E)-Hexadecenoyl-[acp] -> NAD + Palmitoyl-ACP | cytosol | 1.3.1.9 | FNNN01000015_1_56 | -
3-oxoacyl-[acyl-carrier-protein] synthase (n-C18:0) | H+ + Malonyl-acyl-carrierprotein- + Palmitoyl-ACP -> CO2 + ACP + 3-Oxooctadecanoyl-[acyl-carrier protein] | cytosol | 2.3.1.179, 2.3.1.41 | FNNN01000016_1_11 | -
3-oxoacyl-[acyl-carrier-protein] reductase (n-C18:0) | H+ + NADPH + 3-Oxooctadecanoyl-[acyl-carrier protein] <-> NADP + R-3-Hydroxyoctadecanoyl-acyl-carrierprotein- | cytosol | 1.1.1.100 | - | -
3-hydroxyacyl-[acyl-carrier-protein] dehydratase (n-C18:0) | R-3-Hydroxyoctadecanoyl-acyl-carrierprotein- -> H2O + trans-octadec-2-enoyl-[acyl-carrier protein] | cytosol | 4.2.1.59 | FNNN01000028_1_4 | -
(3R)-3-Hydroxybutanoyl-[acyl-carrier-protein] hydro-lyase | (R)-3-Hydroxyoctanoyl-[acyl-carrier protein] -> H2O + (2E)-Octenoyl-[acp] | cytosol | 2.3.1.85, 2.3.1.86 | FNNN01000009_1_146 or FNNN01000023_1_63 or FNNN01000028_1_4 or FNNN01000042_1_7 | -
Octanoyl-[acyl-carrier protein]:malonyl-CoA C-acyltransferase(decarboxylating, oxoacyl- and enoyl-reducing) | H+ + NADH + (2E)-Octenoyl-[acp] -> NAD + Octanoyl-ACP | cytosol | 2.3.1.85, 2.3.1.86 | FNNN01000009_1_146 or FNNN01000015_1_56 or FNNN01000023_1_63 or FNNN01000042_1_7 | -
Octanoyl-[acyl-carrier protein]:malonyl-[acyl-carrier-protein] C-acyltransferase (decarboxylating) | H+ + Octanoyl-ACP + Malonyl-acyl-carrierprotein- -> CO2 + 3-oxodecanoyl-acp + ACP | cytosol | 2.3.1.85, 2.3.1.86 | FNNN01000001_1_358 or FNNN01000006_1_136 or FNNN01000009_1_146 or FNNN01000016_1_11 or FNNN01000023_1_63 or FNNN01000042_1_7 | -
(3R)-3-Hydroxydecanoyl-[acyl-carrier-protein]:NADP+ oxidoreductase | H+ + NADPH + 3-oxodecanoyl-acp -> NADP + (R)-3-Hydroxydecanoyl-[acyl-carrier protein] | cytosol | 2.3.1.85, 2.3.1.86 | FNNN01000009_1_146 or FNNN01000023_1_63 or FNNN01000042_1_7 | -
(3R)-3-Hydroxybutanoyl-[acyl-carrier-protein] hydro-lyase | (R)-3-Hydroxydecanoyl-[acyl-carrier protein] <-> H2O + (2E)-Decenoyl-[acp] | cytosol | 2.3.1.85, 2.3.1.86 | FNNN01000009_1_146 or FNNN01000023_1_63 or FNNN01000028_1_4 or FNNN01000042_1_7 | -
Decanoyl-[acyl-carrier protein]:malonyl-CoA C-acyltransferase(decarboxylating, oxoacyl- and enoyl-reducing) | H+ + NADH + (2E)-Decenoyl-[acp] -> NAD + Decanoyl-ACP | cytosol | 2.3.1.85, 2.3.1.86 | FNNN01000009_1_146 or FNNN01000015_1_56 or FNNN01000023_1_63 or FNNN01000042_1_7 | -
Decanoyl-[acyl-carrier protein]:malonyl-[acyl-carrier-protein] C-acyltransferase (decarboxylating) | H+ + Decanoyl-ACP + Malonyl-acyl-carrierprotein- -> CO2 + 3-oxododecanoyl-acp + ACP | cytosol | 2.3.1.85, 2.3.1.86 | FNNN01000001_1_358 or FNNN01000006_1_136 or FNNN01000009_1_146 or FNNN01000016_1_11 or FNNN01000023_1_63 or FNNN01000042_1_7 | -
(3R)-3-Hydroxydodecanoyl-[acyl-carrier-protein]:NADP+ oxidoreductase | NADP + D-3-Hydroxydodecanoyl-[acp] <-> H+ + NADPH + 3-oxododecanoyl-acp | cytosol | 2.3.1.85, 2.3.1.86 | FNNN01000009_1_146 or FNNN01000023_1_63 or FNNN01000042_1_7 | -
fatty-acyl-ACP hydrolase | H2O + Decanoyl-ACP -> H+ + ACP + Decanoate | cytosol | 3.1.2.14 | - | -
fatty-acid--CoA ligase (decanoate), peroxisomal | ATP + CoA + Decanoate -> H+ + AMP + PPi + Decanoyl-CoA | cytosol | 6.2.1.2, 6.2.1.3 | FNNN01000009_1_146 or FNNN01000023_1_63 or FNNN01000042_1_7 | -
fatty-acyl-ACP hydrolase | H2O + Octanoyl-ACP -> H+ + ACP + octanoate | cytosol | 3.1.2.14 | - | -
octanoyl-CoA ligase | ATP + CoA + octanoate -> H+ + AMP + PPi + Octanoyl-CoA | cytosol | 6.2.1.2, 6.2.1.3 | FNNN01000009_1_146 or FNNN01000023_1_63 or FNNN01000042_1_7 | -
(3R)-3-Hydroxypalmitoyl-[acyl-carrier-protein] hydro-lyase | HMA <-> H2O + (2E)-Tetradecenoyl-[acp] | cytosol | 2.3.1.85, 2.3.1.86 | FNNN01000009_1_146 or FNNN01000023_1_63 or FNNN01000028_1_4 or FNNN01000042_1_7 | -
Tetradecanoyl-[acyl-carrier protein]:malonyl-CoA C-acyltransferase(decarboxylating, oxoacyl- and enoyl-reducing) | H+ + NADH + (2E)-Tetradecenoyl-[acp] -> NAD + Myristoyl-ACP | cytosol | 2.3.1.85, 2.3.1.86 | FNNN01000009_1_146 or FNNN01000015_1_56 or FNNN01000023_1_63 or FNNN01000042_1_7 | -
Tetradecanoyl-[acyl-carrier protein]:malonyl-[acyl-carrier-protein] C-acyltransferase (decarboxylating) | H+ + Myristoyl-ACP + Malonyl-acyl-carrierprotein- -> CO2 + 3-oxohexadecanoyl-acp + ACP | cytosol | 2.3.1.85, 2.3.1.86 | FNNN01000001_1_358 or FNNN01000006_1_136 or FNNN01000009_1_146 or FNNN01000016_1_11 or FNNN01000023_1_63 or FNNN01000042_1_7 | -
(3R)-3-Hydroxypalmitoyl-[acyl-carrier-protein]:NADP+ oxidoreductase | NADP + R-3-hydroxypalmitoyl-acyl-carrierprotein- <-> H+ + NADPH + 3-oxohexadecanoyl-acp | cytosol | 2.3.1.85, 2.3.1.86 | FNNN01000009_1_146 or FNNN01000023_1_63 or FNNN01000042_1_7 | -
fatty-acyl-ACP hydrolase | H2O + Myristoyl-ACP -> H+ + ACP + Myristic acid | cytosol | 3.1.2.14 | - | -
acyl-coenzyme A ligase | ATP + CoA + Myristic acid -> H+ + AMP + PPi + Myristoyl-CoA | cytosol | 6.2.1.2, 6.2.1.3 | FNNN01000009_1_146 or FNNN01000023_1_63 or FNNN01000042_1_7 | -
(3R)-3-Hydroxybutanoyl-[acyl-carrier protein]:NADP+ oxidoreductase | NADP + (R)-3-Hydroxybutanoyl-[acyl-carrier protein] <-> H+ + NADPH + Acetoacetyl-ACP | cytosol | 2.3.1.85, 2.3.1.86 | FNNN01000009_1_146 or FNNN01000023_1_63 or FNNN01000042_1_7 | -
Acyl-[acyl-carrier-protein]:malonyl-[acyl-carrier-protein] C-acyltransferase (decarboxylating) | H+ + Malonyl-acyl-carrierprotein- + Acetyl-ACP -> CO2 + Acetoacetyl-ACP + ACP | cytosol | 2.3.1.85, 2.3.1.86 | FNNN01000001_1_358 or FNNN01000006_1_136 or FNNN01000009_1_146 or FNNN01000016_1_11 or FNNN01000023_1_63 or FNNN01000042_1_7 | -
4-methyl-3-oxo-hexanoyl-ACP:NADP+ oxidoreductase | H+ + NADPH + 4-methyl-3-oxo-hexanoyl-ACP <-> NADP + 4-methyl-3-hydroxy-hexanoyl-ACP | cytosol | 1.1.1.100 | - | -
6-methyl-3-oxo-octanoyl-ACP:NADP+ oxidoreductase | H+ + NADPH + 6-methyl-3-oxo-octanoyl-ACP <-> NADP + 6-methyl-3-hydroxy-octanoyl-ACP | cytosol | 1.1.1.100 | - | -
8-methyl-3-oxo-decanoyl-ACP:NADP+ oxidoreductase | H+ + NADPH + 8-methyl-3-oxo-decanoyl-ACP <-> NADP + 8-methyl-3-hydroxy-decanoyl-ACP | cytosol | 1.1.1.100 | - | -
10-methyl-3-oxo-dodecanoyl-ACP:NADP+ oxidoreductase | H+ + NADPH + 10-methyl-3-oxo-dodecanoyl-ACP <-> NADP + 10-methyl-3-hydroxy-dodecanoyl-ACP | cytosol | 1.1.1.100 | - | -
12-methyl-3-oxo-tetra-decanoyl-ACP:NADP+ oxidoreductase | H+ + NADPH + 12-methyl-3-oxo-tetra-decanoyl-ACP <-> NADP + 12-methyl-3-hydroxy-tetra-decanoyl-ACP | cytosol | 1.1.1.100 | - | -
14-methyl-3-oxo-hexa-decanoyl-ACP:NADP+ oxidoreductase | H+ + NADPH + 14-methyl-3-oxo-hexa-decanoyl-ACP <-> NADP + 14-methyl-3-hydroxy-hexa-decanoyl-ACP | cytosol | 1.1.1.100 | - | -
5-methyl-3-oxo-hexanoyl-ACP:NADP+ oxidoreductase | H+ + NADPH + 5-methyl-3-oxo-hexanoyl-ACP <-> NADP + 5-methyl-3-hydroxy-hexanoyl-ACP | cytosol | 1.1.1.100 | - | -
7-methyl-3-oxo-octanoyl-ACP:NADP+ oxidoreductase | H+ + NADPH + 7-methyl-3-oxo-octanoyl-ACP <-> NADP + 7-methyl-3-hydroxy-octanoyl-ACP | cytosol | 1.1.1.100 | - | -
9-methyl-3-oxo-decanoyl-ACP:NADP+ oxidoreductase | H+ + NADPH + 9-methyl-3-oxo-decanoyl-ACP <-> NADP + 9-methyl-3-hydroxy-decanoyl-ACP | cytosol | 1.1.1.100 | - | -
11-methyl-3-oxo-dodecanoyl-ACP:NADP+ oxidoreductase | H+ + NADPH + 11-methyl-3-oxo-dodecanoyl-ACP <-> NADP + 11-methyl-3-hydroxy-dodecanoyl-ACP | cytosol | 1.1.1.100 | - | -
13-methyl-3-oxo-tetra-decanoyl-ACP:NADP+ oxidoreductase | H+ + NADPH + 13-methyl-3-oxo-tetra-decanoyl-ACP <-> NADP + 13-methyl-3-hydroxy-tetra-decanoyl-ACP | cytosol | 1.1.1.100 | - | -
15-methyl-3-oxo-hexa-decanoyl-ACP:NADP+ oxidoreductase | H+ + NADPH + 15-methyl-3-oxo-hexa-decanoyl-ACP <-> NADP + 15-methyl-3-hydroxy-hexa-decanoyl-ACP | cytosol | 1.1.1.100 | - | -
4-methyl-3-oxo-pentanoyl-ACP:NADP+ oxidoreductase | H+ + NADPH + 4-methyl-3-oxo-pentanoyl-ACP <-> NADP + 4-methyl-3-hydroxy-pentanoyl-ACP | cytosol | 1.1.1.100 | - | -
6-methyl-3-oxo-heptanoyl-ACP:NADP+ oxidoreductase | H+ + NADPH + 6-methyl-3-oxo-heptanoyl-ACP <-> NADP + 6-methyl-3-hydroxy-heptanoyl-ACP | cytosol | 1.1.1.100 | - | -
8-methyl-3-oxo-nonanoyl-ACP:NADP+ oxidoreductase | H+ + NADPH + 8-methyl-3-oxo-nonanoyl-ACP <-> NADP + 8-methyl-3-hydroxy-nonanoyl-ACP | cytosol | 1.1.1.100 | - | -
10-methyl-3-oxo-undecanoyl-ACP:NADP+ oxidoreductase | H+ + NADPH + 10-methyl-3-oxo-undecanoyl-ACP <-> NADP + 10-methyl-3-hydroxy-undecanoyl-ACP | cytosol | 1.1.1.100 | - | -
12-methyl-3-oxo-tridecanoyl-ACP:NADP+ oxidoreductase | H+ + NADPH + 12-methyl-3-oxo-tridecanoyl-ACP <-> NADP + 12-methyl-3-hydroxy-tridecanoyl-ACP | cytosol | 1.1.1.100 | - | -
14-methyl-3-oxo-pentadecanoyl-ACP:NADP+ oxidoreductase | H+ + NADPH + 14-methyl-3-oxo-pentadecanoyl-ACP <-> NADP + 14-methyl-3-hydroxy-pentadecanoyl-ACP | cytosol | 1.1.1.100 | - | -
3-Hydroxyoctodecanoyl-ACP:NADP+ oxidoreductase | H+ + NADPH + 3-Oxooctodecanoyl-ACP <-> NADP + 3-Hydroxyoctodecanoyl-ACP | cytosol | 1.1.1.100 | - | -
acyl-[acyl-carrier-protein]:NAD+ oxidoreductase | H+ + NADH + trans-2,3-Dehydroacyl-[acyl-carrier protein] -> NAD + Acyl-[acyl-carrier protein] | cytosol | 1.3.1.9 | FNNN01000015_1_56 | -
(3R)-3-Hydroxypalmitoyl-[acyl-carrier protein] hydro-lyase | R-3-hydroxypalmitoyl-acyl-carrierprotein- <-> H2O + 2-Hexadecenoyl-[acyl-carrier protein] | cytosol | 4.2.1.59 | FNNN01000028_1_4 | -
rxn07579 | H+ + NADH + (2E)-Octadecenoyl-[acp] -> NAD + Stearoyl-[acyl-carrier protein] | cytosol | 1.3.1.9 | FNNN01000015_1_56 | -
RXN-9548 | H2O + Stearoyl-[acyl-carrier protein] -> H+ + ACP + ocdca | cytosol | 3.1.2.14 | - | -
acyl-coenzyme A ligase | ATP + CoA + ocdca -> H+ + AMP + PPi + strcoa | cytosol | 6.2.1.2, 6.2.1.3 | FNNN01000009_1_146 or FNNN01000023_1_63 or FNNN01000042_1_7 | -
3-oxoacyl-[acyl-carrier-protein] synthase (n-C12:1) | H+ + Malonyl-acyl-carrierprotein- + cis-dec-3-enoyl-[acyl-carrier protein] -> CO2 + ACP + 3-oxo-cis-dodec-5-enoyl-[acyl-carrier protein] | cytosol | 2.3.1.179, 2.3.1.41 | FNNN01000016_1_11 | -
3-oxoacyl-[acyl-carrier-protein] reductase (n-C12:1) | H+ + NADPH + 3-oxo-cis-dodec-5-enoyl-[acyl-carrier protein] <-> NADP + (R)-3-hydroxy-cis-dodec-5-enoyl-[acyl-carrier protein] | cytosol | 1.1.1.100 | - | -
3-hydroxyacyl-[acyl-carrier-protein] dehydratase (n-C12:1) | (R)-3-hydroxy-cis-dodec-5-enoyl-[acyl-carrier protein] -> H2O + trans-3-cis-5-dodecenoyl-[acyl-carrier protein] | cytosol | 4.2.1.59 | FNNN01000028_1_4 | -
enoyl-[acyl-carrier-protein] reductase (NADH) (n-C12:1) | H+ + NADH + trans-3-cis-5-dodecenoyl-[acyl-carrier protein] <-> NAD + cis-dodec-5-enoyl-[acyl-carrier protein] | cytosol | 1.3.1.9 | FNNN01000015_1_56 | -
3-oxoacyl-[acyl-carrier-protein] synthase (n-C14:1) | H+ + Malonyl-acyl-carrierprotein- + cis-dodec-5-enoyl-[acyl-carrier protein] -> CO2 + ACP + 3-oxo-cis-myristol-7-eoyl-[acyl-carrier protein] | cytosol | 2.3.1.179, 2.3.1.41 | FNNN01000016_1_11 | -
3-oxoacyl-[acyl-carrier-protein] reductase (n-C14:1) | H+ + NADPH + 3-oxo-cis-myristol-7-eoyl-[acyl-carrier protein] <-> NADP + (R)-3-hydroxy-cis-myristol-7-eoyl-[acyl-carrier protein] | cytosol | 1.1.1.100 | - | -
3-hydroxyacyl-[acyl-carrier-protein] dehydratase (n-C14:1) | (R)-3-hydroxy-cis-myristol-7-eoyl-[acyl-carrier protein] -> H2O + trans-3-cis-7-myristoleoyl-[acyl-carrier protein] | cytosol | 4.2.1.59 | FNNN01000028_1_4 | -
enoyl-[acyl-carrier-protein] reductase (NADH) (n-C14:1) | H+ + NADH + trans-3-cis-7-myristoleoyl-[acyl-carrier protein] <-> NAD + Tetradecenoyl-ACP | cytosol | 1.3.1.9 | FNNN01000015_1_56 | -
3-oxoacyl-[acyl-carrier-protein] synthase (n-C16:1) | H+ + Malonyl-acyl-carrierprotein- + Tetradecenoyl-ACP -> CO2 + ACP + 3-oxo-cis-palm-9-eoyl-[acyl-carrier protein] | cytosol | 2.3.1.179, 2.3.1.41 | FNNN01000016_1_11 | -
3-oxoacyl-[acyl-carrier-protein] reductase (n-C16:1) | H+ + NADPH + 3-oxo-cis-palm-9-eoyl-[acyl-carrier protein] <-> NADP + (R)-3-hydroxy-cis-palm-9-eoyl-[acyl-carrier protein] | cytosol | 1.1.1.100 | - | -
3-hydroxyacyl-[acyl-carrier-protein] dehydratase (n-C16:1) | (R)-3-hydroxy-cis-palm-9-eoyl-[acyl-carrier protein] -> H2O + trans-3-cis-9-palmitoleoyl-[acyl-carrier protein] | cytosol | 4.2.1.59 | FNNN01000028_1_4 | -
enoyl-[acyl-carrier-protein] reductase (NADH) (n-C16:1) | H+ + NADH + trans-3-cis-9-palmitoleoyl-[acyl-carrier protein] <-> NAD + Hexadecenoyl-ACP | cytosol | 1.3.1.9 | FNNN01000015_1_56 | -
3-oxoacyl-[acyl-carrier-protein] synthase (n-C18:1) | H+ + Malonyl-acyl-carrierprotein- + Hexadecenoyl-ACP -> CO2 + ACP + 3-oxo-cis-vacc-11-enoyl-[acyl-carrier protein] | cytosol | 2.3.1.179, 2.3.1.41 | FNNN01000016_1_11 | -
3-oxoacyl-[acyl-carrier-protein] reductase (n-C18:1) | H+ + NADPH + 3-oxo-cis-vacc-11-enoyl-[acyl-carrier protein] <-> NADP + (R)-3-hydroxy-cis-vacc-11-enoyl-[acyl-carrier protein] | cytosol | 1.1.1.100 | - | -
3-hydroxyacyl-[acyl-carrier-protein] dehydratase (n-C18:1) | (R)-3-hydroxy-cis-vacc-11-enoyl-[acyl-carrier protein] -> H2O + trans-3-cis-11-vacceoyl-[acyl-carrier protein] | cytosol | 4.2.1.59 | FNNN01000028_1_4 | -
enoyl-[acyl-carrier-protein] reductase (NADH) (n-C18:1) | H+ + NADH + trans-3-cis-11-vacceoyl-[acyl-carrier protein] <-> NAD + Octadecenoyl-ACP | cytosol | 1.3.1.9 | FNNN01000015_1_56 | -
fatty-acid-CoA ligase (decanoate transport via vectoral Co-A coupling) | ATP [cytosol] + CoA [cytosol] + H+ [extracellular space] + Decanoate [extracellular space] -> 2 H+ [cytosol] + AMP [cytosol] + PPi [cytosol] + Decanoyl-CoA [cytosol] | several | 6.2.1.2, 6.2.1.3 | FNNN01000009_1_146 or FNNN01000023_1_63 or FNNN01000042_1_7 | -
fatty-acid-CoA ligase (dodecanoate transport via vectoral Co-A coupling) | ATP [cytosol] + CoA [cytosol] + H+ [extracellular space] + ddca [extracellular space] -> 2 H+ [cytosol] + AMP [cytosol] + PPi [cytosol] + Lauroyl-CoA [cytosol] | several | 6.2.1.2, 6.2.1.3 | FNNN01000009_1_146 or FNNN01000023_1_63 or FNNN01000042_1_7 | -
fatty-acid-CoA ligase (tetradecanoate transport via vectoral Co-A coupling) | ATP [cytosol] + CoA [cytosol] + H+ [extracellular space] + Myristic acid [extracellular space] -> 2 H+ [cytosol] + AMP [cytosol] + PPi [cytosol] + Myristoyl-CoA [cytosol] | several | 6.2.1.2, 6.2.1.3 | FNNN01000009_1_146 or FNNN01000023_1_63 or FNNN01000042_1_7 | -
fatty-acid-CoA ligase (tetradecenoate transport via vectoral Co-A coupling) | ATP [cytosol] + CoA [cytosol] + H+ [extracellular space] + tetradecenoate [extracellular space] -> H+ [cytosol] + AMP [cytosol] + PPi [cytosol] + Tetradecenoyl-CoA [cytosol] | several | 6.2.1.2, 6.2.1.3 | FNNN01000009_1_146 or FNNN01000023_1_63 or FNNN01000042_1_7 | -
fatty-acid-CoA ligase (hexadecanoate transport via vectoral Co-A coupling) | ATP [cytosol] + CoA [cytosol] + H+ [extracellular space] + Palmitate [extracellular space] -> 2 H+ [cytosol] + AMP [cytosol] + PPi [cytosol] + Palmitoyl-CoA [cytosol] | several | 6.2.1.2, 6.2.1.3 | FNNN01000009_1_146 or FNNN01000023_1_63 or FNNN01000042_1_7 | -
fatty-acid-CoA ligase (hexadecenoate transport via vectoral Co-A coupling) | ATP [cytosol] + CoA [cytosol] + H+ [extracellular space] + hexadecenoate [extracellular space] -> H+ [cytosol] + AMP [cytosol] + PPi [cytosol] + Hexadecenoyl-CoA [cytosol] | several | 6.2.1.2, 6.2.1.3 | FNNN01000009_1_146 or FNNN01000023_1_63 or FNNN01000042_1_7 | -
fatty-acid-CoA ligase (octadecanoate transport via vectoral Co-A coupling) | ATP [cytosol] + CoA [cytosol] + H+ [extracellular space] + ocdca [extracellular space] -> 2 H+ [cytosol] + AMP [cytosol] + PPi [cytosol] + strcoa [cytosol] | several | 6.2.1.2, 6.2.1.3 | FNNN01000009_1_146 or FNNN01000023_1_63 or FNNN01000042_1_7 | -
fatty-acid-CoA ligase (octadecenoate transport via vectoral Co-A coupling) | ATP [cytosol] + CoA [cytosol] + H+ [extracellular space] + octadecenoate [extracellular space] -> H+ [cytosol] + AMP [cytosol] + PPi [cytosol] + Octadecenoyl-CoA [cytosol] | several | 6.2.1.2, 6.2.1.3 | FNNN01000009_1_146 or FNNN01000023_1_63 or FNNN01000042_1_7 | -
fatty-acid-CoA ligase (hexanoate transport via vectoral Co-A coupling) | ATP [cytosol] + CoA [cytosol] + H+ [extracellular space] + Hexanoate [extracellular space] -> 2 H+ [cytosol] + AMP [cytosol] + PPi [cytosol] + Hexanoyl-CoA [cytosol] | several | 6.2.1.2, 6.2.1.3 | FNNN01000009_1_146 or FNNN01000023_1_63 or FNNN01000042_1_7 | -
fatty-acid-CoA ligase (octanoate transport via vectoral Co-A coupling) | ATP [cytosol] + CoA [cytosol] + H+ [extracellular space] + octanoate [extracellular space] -> 2 H+ [cytosol] + AMP [cytosol] + PPi [cytosol] + Octanoyl-CoA [cytosol] | several | 6.2.1.2, 6.2.1.3 | FNNN01000009_1_146 or FNNN01000023_1_63 or FNNN01000042_1_7 | -
fatty-acid--CoA ligase (octadecynoate) | ATP + CoA + octadecynoate -> AMP + PPi + Octadecynoyl-CoA | cytosol | 6.2.1.2, 6.2.1.3 | FNNN01000009_1_146 or FNNN01000023_1_63 or FNNN01000042_1_7 | -
fatty-acyl-ACP hydrolase | H2O + Octadecanoyl-ACP -> H+ + ACP + ocdca | cytosol | 3.1.2.14 | - | -
fatty-acid--CoA ligase (Iso-C16:1) | ATP + CoA + Fatty acid (Iso-C16:1) <-> H+ + AMP + PPi + Iso-C16:1 CoA | cytosol | 6.2.1.2, 6.2.1.3 | FNNN01000009_1_146 or FNNN01000023_1_63 or FNNN01000042_1_7 | -
fatty-acid--CoA ligase (anteiso-C17:1) | ATP + CoA + Fatty acid (Anteiso-C17:1) <-> H+ + AMP + PPi + Anteiso-C17:1 CoA | cytosol | 6.2.1.2, 6.2.1.3 | FNNN01000009_1_146 or FNNN01000023_1_63 or FNNN01000042_1_7 | -
fatty-acid--CoA ligase (Iso-C17:1) | ATP + CoA + Fatty acid (Iso-C17:1) <-> H+ + AMP + PPi + Iso-C17:1 CoA | cytosol | 6.2.1.2, 6.2.1.3 | FNNN01000009_1_146 or FNNN01000023_1_63 or FNNN01000042_1_7 | -
fatty-acid--CoA ligase (Iso-C14:0) | ATP + CoA + fa1 -> AMP + PPi + Iso-C14:0 CoA | cytosol | 6.2.1.2, 6.2.1.3 | FNNN01000009_1_146 or FNNN01000023_1_63 or FNNN01000042_1_7 | -
fatty-acid--CoA ligase (anteiso-C15:0) | ATP + CoA + fa4 -> AMP + PPi + Anteiso-C15:0 CoA | cytosol | 6.2.1.2, 6.2.1.3 | FNNN01000009_1_146 or FNNN01000023_1_63 or FNNN01000042_1_7 | -
fatty-acid--CoA ligase (Iso-C15:0) | ATP + CoA + fa3 -> AMP + PPi + Iso-C15:0 CoA | cytosol | 6.2.1.2, 6.2.1.3 | FNNN01000009_1_146 or FNNN01000023_1_63 or FNNN01000042_1_7 | -
fatty-acid--CoA ligase (Iso-C16:0) | ATP + CoA + fa6 -> AMP + PPi + Iso-C16:0 CoA | cytosol | 6.2.1.2, 6.2.1.3 | FNNN01000009_1_146 or FNNN01000023_1_63 or FNNN01000042_1_7 | -
fatty-acid--CoA ligase (Iso-C17:0) | ATP + CoA + fa11 -> AMP + PPi + Iso-C17:0 CoA | cytosol | 6.2.1.2, 6.2.1.3 | FNNN01000009_1_146 or FNNN01000023_1_63 or FNNN01000042_1_7 | -
acyl coa transferase (c18:1(c9)) | ATP + CoA + Oleate -> H+ + AMP + PPi + cis-octadec-9-enoyl-coa | cytosol | 6.2.1.2, 6.2.1.3 | FNNN01000009_1_146 or FNNN01000023_1_63 or FNNN01000042_1_7 | -
b-ketoacyl synthetase (Iso-C14:0) | 12 H+ + 8 NADPH + 4 Malonyl-acyl-carrierprotein- + Iso-C6:0 ACP -> 4 CO2 + 4 H2O + 8 NADP + 4 ACP + Iso-C14:0 ACP | cytosol | 2.3.1.179, 2.3.1.41 | FNNN01000016_1_11 | -
b-ketoacyl synthetase (Iso-C15:0) | 12 H+ + 8 NADPH + 4 Malonyl-acyl-carrierprotein- + Iso-C7:0 ACP -> 4 CO2 + 4 H2O + 8 NADP + 4 ACP + iso-C15:0 ACP | cytosol | 2.3.1.179, 2.3.1.41 | FNNN01000016_1_11 | -
b-ketoacyl synthetase (C15:0) | 15 H+ + 10 NADPH + 5 Malonyl-acyl-carrierprotein- + Fatty Acid (n-C5:0 ACP) -> 5 CO2 + 5 H2O + 10 NADP + 5 ACP + pentadecanoyl-ACP (n-C15:0ACP) | cytosol | 2.3.1.179, 2.3.1.41 | FNNN01000016_1_11 | -
b-ketoacyl synthetase (Iso-C16:0) | 15 H+ + 10 NADPH + 5 Malonyl-acyl-carrierprotein- + Iso-C6:0 ACP -> 5 CO2 + 5 H2O + 10 NADP + 5 ACP + Iso-C16:0 ACP | cytosol | 2.3.1.179, 2.3.1.41 | FNNN01000016_1_11 | -
b-ketoacyl synthetase (C17:0) | 18 H+ + 12 NADPH + 6 Malonyl-acyl-carrierprotein- + Fatty Acid (n-C5:0 ACP) -> 6 CO2 + 6 H2O + 12 NADP + 6 ACP + heptadecanoyl-ACP (n-C17:0ACP) | cytosol | 2.3.1.179, 2.3.1.41 | FNNN01000016_1_11 | -

Subsystem: palmitate biosynthesis II (type II fatty acid synthase)